filtered-Reactions.tbl (DriesClose/Validation-PaRMMoSaHN): 4-sulfocatechol degradation
Organism: an organism or community that the file does not name
3 reactions and 3 genes.

reaction | equation | compartment | EC | gene rule | PMID
rxn02141_c0: 3-oxoadipate:NAD+ oxidoreductase | H+ + NADH + Maleylacetate => NAD + 3-Oxoadipate | cytosol | 1.3.1.32 | EGBHEG_04120 or EGBHEG_26430 or EGBHEG_26450 | -
rxn02142_c0: 3-oxoadipate:NADP+ oxidoreductase | H+ + NADPH + Maleylacetate => NADP + 3-Oxoadipate | cytosol | 1.3.1.32 | EGBHEG_04120 or EGBHEG_26430 or EGBHEG_26450 | -
rxn16086_c0: maleylacetate reductase | H+ + NADH + 5-Methylmaleylacetate => NAD + 2-Methyl-3-oxoadipate | cytosol | 1.3.1.32 | EGBHEG_04120 or EGBHEG_26430 or EGBHEG_26450 | -